One subsystem of 1437007.3 (emmamglass/PATHGENN), a genome-scale metabolic model of Streptococcus pyogenes STAB902: 3 reactions and 7 genes.
The model file names no subsystems; reactions are grouped by the subsystem or pathway that their identifiers have in BiGG, VMH, KEGG or MetaCyc, so a group may be only a fragment of its pathway.
Gene identifiers with a prefix, such as std:SPPN_10495, appear to be sequence matches in KEGG and can belong to other species.

reaction | equation | compartment | EC | gene rule | PMID
primary_alcohol:NAD+ oxidoreductase | 1-Alcohol + NAD <-> RCHO + NADH + H+ | cytosol | 1.1.1.1, 1.1.1.71 | std:SPPN_10495 or spg:SpyM3_0036 or spg:SpyM3_0037 | -
Acetyl-Coa C-Acyltransferase, Putative / 3-Ketoacyl-Coa Thiolase, Putative | 2 Acetyl-CoA <-> CoA + Acetoacetyl-CoA | cytosol | 2.3.1.9 | spg:SpyM3_0108 or spg:SpyM3_0369 or spg:SpyM3_1378 | -
Probable Enoyl-Coa Hydratase/Isomerase | Crotonyl-CoA + H2O <-> (S)-3-Hydroxybutyryl-CoA | cytosol | 4.2.1.-, 4.2.1.17, 4.2.1.55 | dex:HWD60_13890 | -

Subsystem: Fatty Acid Degradation